One subsystem of Lactobacillus plantarum strain TMW 1.1623 (Tjmoutinho/Lactobacillus), a genome-scale metabolic model of Lactiplantibacillus plantarum: 10 reactions and 8 genes.
The model file names no subsystems; reactions are grouped by the subsystem or pathway that their identifiers have in BiGG, VMH, KEGG or MetaCyc, so a group may be only a fragment of its pathway.

1. 2-amino-4-hydroxy-6-(D-erythro-1,2,3-trihydroxypropyl)-7,8-dihydropteridine glycolaldehyde-lyase, EC 4.1.2.25
   Dihydroneopterin <=> Glycolaldehyde + 6-hydroxymethyl dihydropterin  (cytosol)
   Genes: 1590_._472_._peg_._2806

2. ATP:2-amino-4-hydroxy-6-hydroxymethyl-7,8-dihydropteridine 6'-pyrophosphotransferase, EC 2.7.6.3
   ATP + 6-hydroxymethyl dihydropterin <=> AMP + H+ + 2-Amino-4-hydroxy-6-hydroxymethyl-7-8-dihydropteridinediphosphate  (cytosol)
   Genes: 1590_._472_._peg_._2805

3. 2-amino-4-hydroxy-6-hydroxymethyl-7,8-dihydropteridine-diphosphate:4-aminobenzoate 2-amino-4-hydroxydihydropteridine-6-methenyltransferase, EC 2.5.1.15
   ABEE + 2-Amino-4-hydroxy-6-hydroxymethyl-7-8-dihydropteridinediphosphate => PPi + H+ + Dihydropteroate  (cytosol)
   Genes: 1590_._472_._peg_._2801 or 1590_._472_._peg_._1712

4. 2-amino-4-hydroxy-6-hydroxymethyl-7,8-dihydropteridine:4-aminobenzoate 2-amino-4-hydroxydihydropteridine-6-methenyltransferase, EC 2.5.1.15
   ABEE + 6-hydroxymethyl dihydropterin <=> H2O + Dihydropteroate  (cytosol)
   Genes: 1590_._472_._peg_._2801 or 1590_._472_._peg_._1712

5. 7,8-dihydropteroate:L-glutamate ligase (ADP-forming), EC 6.3.2.12, 6.3.2.17
   ATP + L-Glutamate + Dihydropteroate => ADP + Phosphate + H+ + Dihydrofolate  (cytosol)
   Genes: (1590_._472_._peg_._1963 or 1590_._472_._peg_._2803) and (1590_._472_._peg_._1963 or 1590_._472_._peg_._2803)

6. GTP 8,9-hydrolase, EC 3.5.4.16
   H2O + GTP => Formamidopyrimidine nucleoside triphosphate  (cytosol)
   Genes: 1590_._472_._peg_._2804 or 1590_._472_._peg_._2830

7. formamidopyrimidine nucleoside triphosphate amidohydrolase, EC 3.5.4.16
   H2O + Formamidopyrimidine nucleoside triphosphate <=> Formate + H+ + 2,5-Diaminopyrimidine nucleoside triphosphate  (cytosol)
   Genes: 1590_._472_._peg_._2804 or 1590_._472_._peg_._2830

8. 2,5-Diaminopyrimidine nucleoside triphosphate mutase, EC 3.5.4.16
   2,5-Diaminopyrimidine nucleoside triphosphate <=> 2,5-Diamino-6-(5'-triphosphoryl-3',4'-trihydroxy-2'-oxopentyl)- amino-4-oxopyrimidine  (cytosol)
   Genes: 1590_._472_._peg_._2804 or 1590_._472_._peg_._2830

9. 2-Amino-4-hydroxy-6-(erythro-1,2,3-trihydroxypropyl) dihydropteridine triphosphate hydrolase, EC 3.5.4.16
   2,5-Diamino-6-(5'-triphosphoryl-3',4'-trihydroxy-2'-oxopentyl)- amino-4-oxopyrimidine => H2O + 7,8-Dihydroneopterin 3'-triphosphate  (cytosol)
   Genes: 1590_._472_._peg_._2804 or 1590_._472_._peg_._2830

10. Tetrahydrofolate:L-glutamate gamma-ligase (ADP-forming), EC 6.3.2.17
   ATP + L-Glutamate + Tetrahydrofolate => ADP + Phosphate + H+ + THF-L-glutamate  (cytosol)
   Genes: (1590_._472_._peg_._1963 or 1590_._472_._peg_._2803) and (1590_._472_._peg_._1963 or 1590_._472_._peg_._2803)

Subsystem: Folate biosynthesis